One subsystem of AGORA2 Streptococcus pneumoniae SPAR27, a genome-scale metabolic model of Streptococcus pneumoniae SPAR27, version 2.01: 5 reactions and 4 genes.

reaction | equation | compartment | EC | gene rule | PMID
glutamate racemase | D-Glutamate <-> L-glutamate | cytosol | 5.1.1.3 | 1159209.3.1808.peg | -
L-Alanine Transaminase | 2-Oxoglutarate + L-alanine <-> L-glutamate + Pyruvate | cytosol | 2.6.1.2 | 1159209.3.1927.peg | -
Glutamine Synthetase | ATP + L-glutamate + Ammonium -> ADP + L-glutamine + H+ + phosphate | cytosol | 6.3.1.2 | 1159209.3.468_18.peg | -
L-Glutamate:NADP+ oxidoreductase (transaminating) | 2 L-glutamate + NADP+ <-> 2-Oxoglutarate + L-glutamine + H+ + NADPH | cytosol | 1.4.1.13 | SPAR27_RS10245 and unknown gene | -
1-pyrroline-5-carboxylate dehydrogenase | 1-Pyrroline-5-carboxylate + 2 H2O + NAD+ -> L-glutamate + H+ + NADH | cytosol | 1.5.1.12 | - | -

Subsystem: Glutamate metabolism